AGORA2 Escherichia coli NCCP15657: Valine, leucine, and isoleucine metabolism
Organism: Escherichia coli NCCP15657
33 reactions and 40 genes.

reaction | equation | compartment | EC | gene rule | PMID
acyl-CoA dehydrogenase (Isobutiryl-CoA) | 2 isobutyryl-CoA(4-) + O2 => 2 2-Methylprop-2-enoyl-CoA + 2 Water | cytosol | 1.3.8.1 | WAK_RS0117905 | -
(2S)-alpha-Leucine 2,3-aminomutase | L-leucine <=> (3R)-beta-Leucine | cytosol | - | WAK_RS0110340 | -
dihydroxy-acid dehydratase (2,3-dihydroxy-3-methylbutanoate) | (R)-2,3-Dihydroxy-3-methylbutanoate => 3-methyl-2-oxobutanoate + Water | cytosol | 4.2.1.9 | 1169863.3.1518.peg | -
3-methyl-2-oxobutanoate synthase | 3-Carboxy-3-hydroxy-4-methylpentanoate + Coenzyme A + proton <=> 3-methyl-2-oxobutanoate + Acetyl-CoA + Water | cytosol | 2.3.3.13, 4.1.3.12 | 1169863.3.558.peg | -
Valine Transaminase | 2-Oxoglutarate + L-valine <=> 3-methyl-2-oxobutanoate + L-glutamate | cytosol | 2.6.1.42, 2.6.1.6 | 1169863.3.1517_18.peg | -
Valine-pyruvate aminotransferase, reversible | Pyruvate + L-valine <=> 3-methyl-2-oxobutanoate + L-alanine | cytosol | 2.6.1.66 | 1169863.3.1905.peg | -
Isoleucine Transaminase | 2-Oxoglutarate + L-isoleucine <=> 3-methyl-2-oxopentanoate + L-glutamate | cytosol | 2.6.1.42 | 1169863.3.1517_18.peg | -
2-oxoisovalerate dehydrogenase (acylating; 3-methyl-2-oxopentanoate) | 3-methyl-2-oxopentanoate + Coenzyme A + Nicotinamide adenine dinucleotide => 2-methylbutanoyl-CoA(4-) + Carbon dioxide + Nicotinamide adenine dinucleotide - reduced | cytosol | 1.2.1.25 | - | -
(S)-2-methylbutanoyl-CoA:oxygen 2,3-oxidoreductase | 2 2-methylbutanoyl-CoA(4-) + O2 => 2 2-methylcrotonoyl-CoA(4-) + 2 Water | cytosol | 1.3.8.1 | WAK_RS0117905 | -
Leucine Transaminase | 2-Oxoglutarate + L-leucine <=> 4-methyl-2-oxopentanoate + L-glutamate | cytosol | 2.6.1.42, 2.6.1.6, 2.6.1.67 | 1169863.3.1517_18.peg | -
2-oxoisovalerate dehydrogenase (acylating; 4-methyl-2-oxopentaoate) | 4-methyl-2-oxopentanoate + Coenzyme A + Nicotinamide adenine dinucleotide <=> Carbon dioxide + Isovaleryl-CoA + Nicotinamide adenine dinucleotide - reduced | cytosol | 1.2.1.25 | - | -
3 hydroxyisobutyrate dehydrogenase | 3-hydroxy-2-methylpropanoate + Nicotinamide adenine dinucleotide => 2-methyl-3-oxopropanoate + proton + Nicotinamide adenine dinucleotide - reduced | cytosol | 1.1.1.31 | WAK_RS0107985 or WAK_RS0110700 or WAK_RS0100140 | -
(2R,3S)-3-methylmalate:NAD+ oxidoreductase | D-erythro-3-Methylmalate + Nicotinamide adenine dinucleotide => 2-Oxobutanoate + Carbon dioxide + Nicotinamide adenine dinucleotide - reduced | cytosol | - | 1169863.3.557.peg | -
(S)-2-Aceto-2-hydroxybutanoate pyruvate-lyase (carboxylating) | 2-Oxobutanoate + Hydroxy ethyl Thiamin diphosphate <=> (S)-2-Aceto-2-hydroxybutanoate + Thiamine diphosphate | cytosol | 2.2.1.6 | 1169863.3.1422_7.peg or 1169863.3.1423_6.peg or 1169863.3.1515_6.peg or 1169863.3.1516_7.peg or 1169863.3.562_6.peg or 1169863.3.563_7.peg | -
(S)-2-Aceto-2-hydroxybutanoate isomerase | (S)-2-Aceto-2-hydroxybutanoate <=> (R)-3-Hydroxy-3-methyl-2-oxopentanoate | cytosol | 1.1.1.86, 5.4.99.3 | (WAK_RS0107610 or WP_001295253.1) or (WP_001295253.1 or WAK_RS0107610) | -
(R)-2,3-Dihydroxy-3-methylpentanoate:NADP+ oxidoreductase | (R)-2,3-Dihydroxy-3-methylpentanoate + Nicotinamide adenine dinucleotide phosphate <=> (R)-3-Hydroxy-3-methyl-2-oxopentanoate + proton + Nicotinamide adenine dinucleotide phosphate - reduced | cytosol | 1.1.1.86 | (WP_001295253.1 or WAK_RS0107610) or (WAK_RS0107610 or WP_001295253.1) | -
ketol-acid reductoisomerase (2-Acetolactate) | (S)-2-Aceto-2-hydroxybutanoate + proton + Nicotinamide adenine dinucleotide phosphate - reduced <=> (R)-2,3-Dihydroxy-3-methylpentanoate + Nicotinamide adenine dinucleotide phosphate | cytosol | 1.1.1.86 | 1169863.3.1521.peg | -
Dihydroxy-acid dehydratase (2,3-dihydroxy-3-methylpentanoate) | (R)-2,3-Dihydroxy-3-methylpentanoate => 3-methyl-2-oxopentanoate + Water | cytosol | 4.2.1.9 | 1169863.3.1518.peg | -
pyruvatethiamin diphosphate acetaldehydetransferase | proton + Pyruvate + Thiamine diphosphate => Carbon dioxide + Hydroxy ethyl Thiamin diphosphate | cytosol | 2.2.1.6 | ((WAK_RS0107580 or WAK_RS0107085 or WAK_RS0102740) and (WP_001252744.1 or WAK_RS0102745 or WAK_RS0107585 or WAK_RS0107080)) or (WAK_RS0102910 or WP_000003820.1) or WP_000168463.1 | -
2-Acetolactate pyruvate-lyase (carboxylating) | (S)-2-Acetolactate + Thiamine diphosphate <=> Hydroxy ethyl Thiamin diphosphate + Pyruvate | cytosol | 2.2.1.6 | 1169863.3.1422_7.peg or 1169863.3.1423_6.peg or 1169863.3.1515_6.peg or 1169863.3.1516_7.peg or 1169863.3.562_6.peg or 1169863.3.563_7.peg | -
acetolactate synthase | proton + 2 Pyruvate => (S)-2-Acetolactate + Carbon dioxide | cytosol | 2.2.1.6 | WP_000168463.1 | -
(S)-2-Acetolactate isomerase | (S)-2-Acetolactate <=> 2-Oxo-3-hydroxyisovalerate | cytosol | 5.4.99.3, 1.1.1.86 | 1169863.3.1521.peg | -
ketol-acid reductoisomerase (2,3-dihydroxy-3-methylbutanoate) | (R)-2,3-Dihydroxy-3-methylbutanoate + Nicotinamide adenine dinucleotide phosphate <=> 2-Oxo-3-hydroxyisovalerate + proton + Nicotinamide adenine dinucleotide phosphate - reduced | cytosol | 1.1.1.86 | 1169863.3.1521.peg | -
ketol-acid reductoisomerase (2,3-dihydroxy-3-methylbutanoate) | (R)-2,3-Dihydroxy-3-methylbutanoate + Nicotinamide adenine dinucleotide phosphate <=> (S)-2-Acetolactate + proton + Nicotinamide adenine dinucleotide phosphate - reduced | cytosol | 1.1.1.86 | 1169863.3.1521.peg | -
Lipoamide synthase | S-Acetyldihydrolipoamide + Thiamine diphosphate => Hydroxy ethyl Thiamin diphosphate + lipoamide | cytosol | 1.2.4.1 | WP_000003820.1 or WAK_RS0102910 | -
3-isopropylmalate dehydrogenase (EC 1.1.1.85) | 3-Carboxy-2-hydroxy-4-methylpentanoate + Nicotinamide adenine dinucleotide <=> 3-Carboxy-4-methyl-2-oxopentanoate + proton + Nicotinamide adenine dinucleotide - reduced | cytosol | 1.1.1.85 | 1169863.3.557.peg | -
2-Oxo-4-methyl-3-carboxypentanoate decarboxylation | 3-Carboxy-4-methyl-2-oxopentanoate + proton => 4-methyl-2-oxopentanoate + Carbon dioxide | cytosol | 1.1.1.85 | - | -
3-isopropylmalate dehydratase | 3-Carboxy-2-hydroxy-4-methylpentanoate <=> 2-Isopropylmaleate + Water | cytosol | 4.2.1.33 | 1169863.3.555_16.peg or 1169863.3.556_15.peg | -
2-isopropylmalate hydratase | 2-Isopropylmaleate + Water <=> 3-Carboxy-3-hydroxy-4-methylpentanoate | cytosol | 4.2.1.33 | 1169863.3.555_16.peg or 1169863.3.556_15.peg | -
2-Methylacetyl-CoA thiolase | 2-methylacetoacetyl-CoA(4-) + Coenzyme A => Acetyl-CoA + Propanoyl-CoA | cytosol | 2.3.1.16 | WAK_RS0107980 or WP_000438727.1 or WAK_RS0100145 or WP_000531954.1 or WAK_RS0110705 | -
Methylmalonyl Coenzyme A Decarboxylase | proton + (S)-methylmalonyl-CoA(5-) => Carbon dioxide + Propanoyl-CoA | cytosol | 4.1.1.9 | WP_000122063.1 or WAK_RS0113520 | -
(2R,3S)-2-methylmalyl-CoA hydro-lyase (2-methylfumaryl-CoA-forming) | L-erythro-3-Methylmalyl-CoA <=> Water + proton + Mesaconyl-CoA | cytosol | - | WAK_RS0110700 or WAK_RS0107985 | -
3-oxoacid CoA-transferase (Succinyl-CoA: acetoacetate) | Acetoacetate + Succinyl-CoA => Acetoacetyl-CoA + Succinate | cytosol | 2.8.3.5 | WAK_RS0100150 or WAK_RS0100155 | -